One subsystem of 664662.50 (emmamglass/PATHGENN), a genome-scale metabolic model of Borreliella bavariensis: 3 reactions and 3 genes.
The model file names no subsystems; reactions are grouped by the subsystem or pathway that their identifiers have in BiGG, VMH, KEGG or MetaCyc, so a group may be only a fragment of its pathway.
Identifiers like sbr:SY1_23010 are KEGG genes, often of other species, which seem to stand in for this genome's matching genes.

1. ATP:riboflavin 5'-phosphotransferase, EC 2.7.1.26
   Riboflavin + ATP <=> FMN + ADP  (cytosol)
   Genes: sbr:SY1_23010

2. ATP:FMN adenylyltransferase, EC 2.7.7.2
   ATP + FMN => PPi + FAD  (cytosol)
   Genes: sbr:SY1_23010

3. 5-amino-6-(5-phosphoribitylamino)uracil phosphatase, EC 3.1.3.-, 3.1.3.104
   5-Amino-6--5-phosphoribitylaminouracil + H2O => 4--1-D-Ribitylamino-5-aminouracil + Phosphate  (cytosol)
   Genes: fpei:C4N17_02790 or fnf:BSQ88_05155

Subsystem: Riboflavin metabolism